Methane metabolism in Gardnerella vaginalis
Subsystem of 2702.451 (emmamglass/bacterialvaginosis_interactions), a genome-scale metabolic model of Gardnerella vaginalis. It holds 3 reactions and 3 genes.
The model file names no subsystems; reactions are grouped by the subsystem or pathway that their identifiers have in BiGG, VMH, KEGG or MetaCyc, so a group may be only a fragment of its pathway.
Gene identifiers with a prefix, such as gva:HMPREF0424_0114, appear to be sequence matches in KEGG and can belong to other species.

1. Fructose-Bisphosphate Aldolase, Putative (rxn31335_c), EC 4.1.2.13
   Glyceraldehyde3-phosphate + Glycerone-phosphate ⇌ D-fructose-1,6-bisphosphate  (cytosol)
   Genes: gva:HMPREF0424_0114

2. carbon-monoxide,water:ferredoxin oxidoreductase (rxn33380_c), EC 1.2.7.4
   Reducedferredoxin + CO2 + 3 H+ ⇌ CO + Oxidizedferredoxin + H2O  (cytosol)
   Genes: cthm:CFE_0172

3. 5,10-methylenetetrahydromethanopterin:glycine hydroxymethyltransferase (rxn15964_c), EC 2.1.2.-, 2.1.2.1
   H4MPT + L-Serine ⇌ 5,10-Methylenetetrahydromethanopterin + H2O + Glycine  (cytosol)
   Genes: emt:CPZ25_004365

Genes: gva:HMPREF0424_0114, cthm:CFE_0172, emt:CPZ25_004365